One subsystem of Path2Models BMID000000141964, a genome-scale metabolic model of Cyanothece sp. (strain PCC 8802): 4 reactions and 4 genes.
The model assigns no subsystems; reactions are grouped by the KEGG pathway of their KEGG reaction, so a group may be only a fragment of its pathway. Arrows are two-way because the pipeline did not curate directions.

1. farnesyl-diphosphate:farnesyl-diphosphate farnesyltransferase, EC 2.5.1.-, 2.5.1.103, 2.5.1.21, 2.5.1.96
   2 Farnesyl diphosphate ⇌ diphosphate(3-) + presqualene diphosphate  (intracellular)
   Genes: Cyan8802_0519 or MetaCyc_GJC3_522_MONOMER
   KEGG R00702

2. presqualene-diphosphate diphosphate-lyase (reducing, squalene-forming), EC 1.3.1.-, 1.3.1.96, 2.5.1.21
   H(+) + presqualene diphosphate + NADPH ⇌ diphosphate(3-) + squalene + NADP(+)  (intracellular)
   Genes: Cyan8802_0519 or MetaCyc_GJC3_522_MONOMER
   KEGG R02872

3. squalene mutase (cyclizing), EC 5.4.99.17
   squalene ⇌ hop-22(29)-ene  (intracellular)
   Genes: Cyan8802_3254 or MetaCyc_GJC3_3287_MONOMER
   KEGG R07322

4. squalene mutase (cyclizing), EC 4.2.1.129, 5.4.99.17
   H2O + squalene ⇌ hopan-22-ol  (intracellular)
   Genes: Cyan8802_3254
   KEGG R07323

Genes: Cyan8802_0519, MetaCyc_GJC3_522_MONOMER, Cyan8802_3254, MetaCyc_GJC3_3287_MONOMER

Subsystem: Sesquiterpenoid and triterpenoid biosynthesis